2702.334 (emmamglass/bacterialvaginosis_interactions): Galactose metabolism
Organism: Gardnerella vaginalis
3 reactions and 5 genes.
The model file names no subsystems; reactions are grouped by the subsystem or pathway that their identifiers have in BiGG, VMH, KEGG or MetaCyc, so a group may be only a fragment of its pathway.
Identifiers like gwc:GWCH70_0704 are KEGG genes, often of other species, which seem to stand in for this genome's matching genes.

- Sucrose + H2O ⇌ D-Fructose + ALPHA-D-GLUCOSE in the cytosol. Sucrose Alpha-Glucohydrolase (EC 3.2.1.10, 3.2.1.20, 3.2.1.26), encoded by gwc:GWCH70_0704 or gva:HMPREF0424_1332.
- UDP-glucose ⇌ UDP-galactose in the cytosol. 4-epimerase (EC 5.1.3.2), encoded by gva:HMPREF0424_1119.
- UDP-galactose ⇌ UDP-D-galacto-1,4-furanose in the cytosol. UDP-D-galactopyranose furanomutase (EC 5.4.99.9), encoded by lacy:A4V08_23345 or gva:HMPREF0424_1179.

Genes: lacy:A4V08_23345, gva:HMPREF0424_1179, gwc:GWCH70_0704, gva:HMPREF0424_1332, gva:HMPREF0424_1119